One subsystem of SRR9205972.asm1 (Gibbons-Lab/2021_microbiome_course_data), a genome-scale metabolic model of an organism or community that the file does not name: 90 reactions and 77 genes.
The model file names no subsystems; reactions are grouped by the subsystem or pathway that their identifiers have in BiGG, VMH, KEGG or MetaCyc, so a group may be only a fragment of its pathway.

1. 4-aminobenzoate synthase, EC 4.1.3.38
   4-amino-4-deoxychorismate → 4-Aminobenzoate + H+ + Pyruvate  (cytosol)
   Genes: k141_42_6 or k141_63_86

2. Dihydropteroate synthase, EC 2.5.1.15
   4-Aminobenzoate + 6-hydroxymethyl-dihydropterin pyrophosphate → Dihydropteroate + Diphosphate  (cytosol)
   Genes: k141_46_204

3. Dihydrofolate synthase, EC 6.3.2.12, 6.3.2.17
   ATP + Dihydropteroate + L-Glutamate → ADP + 7,8-Dihydrofolate + H+ + Phosphate  (cytosol)
   Genes: k141_54_47

4. Dihydrofolate reductase, EC 1.5.1.3
   7,8-Dihydrofolate + H+ + NADPH ⇌ NADP+ + 5,6,7,8-Tetrahydrofolate  (cytosol)
   Genes: k141_3_89 or k141_3_90 or k141_46_204 or k141_65_57

5. 1-deoxy-D-xylulose 5-phosphate synthase, EC 2.2.1.7
   Glyceraldehyde 3-phosphate + H+ + Pyruvate → CO2 + 1-deoxy-D-xylulose 5-phosphate  (cytosol)
   Genes: k141_5_79

6. 1-deoxy-D-xylulose reductoisomerase, EC 1.1.1.267
   1-deoxy-D-xylulose 5-phosphate + H+ + NADPH → 2-C-methyl-D-erythritol 4-phosphate + NADP+  (cytosol)
   Genes: k141_46_190

7. 2-C-methyl-D-erythritol 4-phosphate cytidylyltransferase, EC 2.7.7.60
   2-C-methyl-D-erythritol 4-phosphate + CTP + H+ → 4-(cytidine 5'-diphospho)-2-C-methyl-D-erythritol + Diphosphate  (cytosol)
   Genes: k141_32_20

8. 4-(cytidine 5'-diphospho)-2-C-methyl-D-erythritol kinase, EC 2.7.1.148
   4-(cytidine 5'-diphospho)-2-C-methyl-D-erythritol + ATP → 2-phospho-4-(cytidine 5'-diphospho)-2-C-methyl-D-erythritol + ADP + H+  (cytosol)
   Genes: k141_32_37

9. 2-C-methyl-D-erythritol 2,4-cyclodiphosphate synthase, EC 4.6.1.12
   2-phospho-4-(cytidine 5'-diphospho)-2-C-methyl-D-erythritol → 2-C-methyl-D-erythritol 2,4-cyclodiphosphate + CMP  (cytosol)
   Genes: k141_49_19

10. 2C-methyl-D-erythritol 2,4 cyclodiphosphate dehydratase
   2-C-methyl-D-erythritol 2,4-cyclodiphosphate + NADH → 1-hydroxy-2-methyl-2-(E)-butenyl 4-diphosphate + H2O + NAD+  (cytosol)
   Genes: k141_5_46

11. 1-hydroxy-2-methyl-2-(E)-butenyl 4-diphosphate reductase (dmpp), EC 1.17.1.2
   1-hydroxy-2-methyl-2-(E)-butenyl 4-diphosphate + H+ + NADH → Dimethylallyl diphosphate + H2O + NAD+  (cytosol)
   Genes: k141_54_42 or k141_5_265

12. Dimethylallyltranstransferase, EC 2.5.1.1
   Dimethylallyl diphosphate + Isopentenyl diphosphate → Geranyl diphosphate + Diphosphate  (cytosol)
   Genes: k141_5_37 or k141_69_60

13. Geranyltranstransferase, EC 2.5.1.10
   Geranyl diphosphate + Isopentenyl diphosphate → Farnesyl diphosphate + Diphosphate  (cytosol)
   Genes: k141_34_16 or k141_5_37 or k141_69_60

14. Octaprenyl pyrophosphate synthase, EC 2.5.1.90
   Farnesyl diphosphate + 5 Isopentenyl diphosphate → All-trans-Octaprenyl diphosphate + 5 Diphosphate  (cytosol)
   Genes: k141_69_60

15. 1,4-dihydroxy-2-naphthoate octaprenyltransferase, EC 2.5.1.74
   1,4-Dihydroxy-2-naphthoate + H+ + All-trans-Octaprenyl diphosphate → 2-Demethylmenaquinol 8 + CO2 + Diphosphate  (cytosol)
   Genes: k141_53_71 and k141_69_70

16. S-adenosylmethione:2-demthylmenaquinole methyltransferase (menaquinone 8), EC 2.1.1.163
   2-Demethylmenaquinol 8 + S-Adenosyl-L-methionine → S-Adenosyl-L-homocysteine + H+ + Menaquinol 8  (cytosol)
   Genes: k141_69_167

17. Hydroxybenzoate octaprenyltransferase, EC 2.5.1.39
   4-Hydroxybenzoate + All-trans-Octaprenyl diphosphate → 3-Octaprenyl-4-hydroxybenzoate + Diphosphate  (cytosol)
   Genes: k141_53_71

18. Octaprenyl-hydroxybenzoate decarboxylase, EC 4.1.1.98
   3-Octaprenyl-4-hydroxybenzoate + H+ → 2-Octaprenylphenol + CO2  (cytosol)
   Genes: k141_15_23 or k141_69_70

19. 2-Octaprenylphenol hydroxylase
   2-Octaprenylphenol + 0.5 O2 → 2-Octaprenyl-6-hydroxyphenol  (cytosol)

20. Undecaprenyl diphosphate synthase, EC 2.5.1.31
   Farnesyl diphosphate + 8 Isopentenyl diphosphate + H+ → 8 Diphosphate + Undecaprenyl diphosphate  (cytosol)
   Genes: k141_34_16 or (k141_34_16 and k141_69_60)

21. 1-hydroxy-2-methyl-2-(E)-butenyl 4-diphosphate reductase (ipdp), EC 1.17.1.2
   1-hydroxy-2-methyl-2-(E)-butenyl 4-diphosphate + H+ + NADH → H2O + Isopentenyl diphosphate + NAD+  (cytosol)
   Genes: k141_54_42 or k141_5_265

22. Pyridoxine 5'-phosphate synthase
   1-deoxy-D-xylulose 5-phosphate + NAD+ + O-Phospho-4-hydroxy-L-threonine → CO2 + 2 H2O + H+ + NADH + Pyridoxine 5'-phosphate + Phosphate  (cytosol)
   Genes: k141_34_14 or k141_5_252

23. Pyridoxine 5'-phosphate oxidase (anaerboic
   NAD+ + Pyridoxine 5'-phosphate → H+ + NADH + Pyridoxal 5'-phosphate  (cytosol)

24. D-alanine transaminase
   D-Alanine + Pyridoxal 5'-phosphate → Pyridoxamine 5'-phosphate + Pyruvate  (cytosol)
   Genes: k141_65_58

25. Alanine transaminase
   L-Alanine + Pyridoxal 5'-phosphate → Pyridoxamine 5'-phosphate + Pyruvate  (cytosol)
   Genes: k141_65_58

26. Pyridoxal 5-phosphate synthase, EC 4.3.3.6
   Glyceraldehyde 3-phosphate + L-Glutamine + D-Ribulose 5-phosphate ⇌ L-Glutamate + 3 H2O + H+ + Phosphate + Pyridoxal 5'-phosphate  (cytosol)

27. Glutamyl-tRNA synthetase, EC 6.1.1.17, 6.1.1.24
   ATP + L-Glutamate + TRNA (Glu) → AMP + L-Glutamyl-tRNA(Glu) + Diphosphate  (cytosol)
   Genes: k141_32_140 or k141_32_156

28. Glutamyl-tRNA reductase, EC 1.2.1.70
   L-Glutamyl-tRNA(Glu) + H+ + NADPH → L-Glutamate 1-semialdehyde + NADP+ + TRNA (Glu)  (cytosol)

29. GSEALD
   L-Glutamate 1-semialdehyde + H2O + NADP+ → L-Glutamate + 2 H+ + NADPH  (cytosol)

30. O-Phospho-4-hydroxy-L-threonine:2-oxoglutarate aminotransferase, EC 2.6.1.52
   L-Glutamate + 2-Oxo-3-hydroxy-4-phosphobutanoate ⇌ 2-Oxoglutarate + O-Phospho-4-hydroxy-L-threonine  (cytosol)
   Genes: k141_53_159

31. 2-succinyl-5-enolpyruvyl-6-hydroxy-3-cyclohexene-1-carboxylate synthase, EC 2.2.1.9
   2-Oxoglutarate + H+ + Isochorismate → 2-succinyl-5-enolpyruvyl-6-hydroxy-3-cyclohexene-1-carboxylate + CO2  (cytosol)

32. 2-succinyl-6-hydroxy-2,4-cyclohexadiene 1-carboxylate synthase, EC 4.2.99.20
   2-succinyl-5-enolpyruvyl-6-hydroxy-3-cyclohexene-1-carboxylate → 2-Succinyl-6-hydroxy-2,4-cyclohexadiene-1-carboxylate + Pyruvate  (cytosol)
   Genes: k141_34_25

33. O-succinylbenzoate-CoA synthase, EC 4.2.1.113
   2-Succinyl-6-hydroxy-2,4-cyclohexadiene-1-carboxylate → H2O + O-Succinylbenzoate  (cytosol)

34. O-succinylbenzoate-CoA ligase, EC 6.2.1.26
   ATP + CoA + O-Succinylbenzoate → AMP + Diphosphate + O-Succinylbenzoyl-CoA  (cytosol)
   Genes: k141_53_73

35. Naphthoate synthase, EC 4.1.3.36
   O-Succinylbenzoyl-CoA → CoA + 1,4-Dihydroxy-2-naphthoate  (cytosol)

36. 4-Hydroxy-L-threonine synthase, EC 4.2.3.1
   H2O + O-Phospho-4-hydroxy-L-threonine → 4-Hydroxy-L-threonine + Phosphate  (cytosol)
   Genes: k141_28_29

37. Thiazole phosphate synthesis
   ATP + L-Cysteine + 1-deoxy-D-xylulose 5-phosphate + L-Tyrosine → 4-Hydroxy-benzyl alcohol + 4-Methyl-5-(2-phosphoethyl)-thiazole + L-Alanine + AMP + CO2 + H2O + H+ + Diphosphate  (cytosol)

38. Thiamine-phosphate diphosphorylase, EC 2.5.1.3
   2-Methyl-4-amino-5-hydroxymethylpyrimidine diphosphate + 4-Methyl-5-(2-phosphoethyl)-thiazole + H+ → Diphosphate + Thiamin monophosphate  (cytosol)

39. Thiamine-phosphate kinase, EC 2.7.4.16
   ATP + Thiamin monophosphate → ADP + Thiamine diphosphate  (cytosol)
   Genes: k141_13_55 or k141_47_9 or k141_5_272

40. Thiamin pyrophosphatase, EC 3.6.1.-, 3.6.1.15
   H2O + Thiamine diphosphate → H+ + Phosphate + Thiamin monophosphate  (cytosol)
   Genes: k141_63_101

41. Aspartate 1-decarboxylase, EC 4.1.1.11, 4.1.1.15
   L-Aspartate + H+ → Beta-Alanine + CO2  (cytosol)
   Genes: k141_32_12 or k141_46_114

42. Pantothenate synthase, EC 6.3.2.1
   Beta-Alanine + ATP + (R)-Pantoate → AMP + H+ + (R)-Pantothenate + Diphosphate  (cytosol)
   Genes: k141_32_13

43. Pantothenate kinase, EC 2.7.1.33
   ATP + (R)-Pantothenate → D-4'-Phosphopantothenate + ADP + H+  (cytosol)
   Genes: k141_15_36

44. Phosphopantothenate-cysteine ligase, EC 6.3.2.5
   D-4'-Phosphopantothenate + CTP + L-Cysteine → N-((R)-4-Phosphopantothenoyl)-L-cysteine + CMP + H+ + Diphosphate  (cytosol)
   Genes: k141_5_313

45. Phosphopantothenoylcysteine decarboxylase, EC 4.1.1.36
   N-((R)-4-Phosphopantothenoyl)-L-cysteine + H+ → CO2 + Pantetheine 4'-phosphate  (cytosol)
   Genes: k141_5_313

46. Pantetheine-phosphate adenylyltransferase, EC 2.7.7.3
   ATP + H+ + Pantetheine 4'-phosphate → Dephospho-CoA + Diphosphate  (cytosol)
   Genes: k141_64_133

47. Dephospho-CoA kinase, EC 2.7.1.24
   ATP + Dephospho-CoA → ADP + CoA + H+  (cytosol)
   Genes: k141_46_205

48. L-aspartate oxidase
   L-Aspartate + Ubiquinone-8 → H+ + Iminoaspartate + Ubiquinol-8  (cytosol)
   Genes: k141_5_295

49. Quinolinate synthase, EC 2.5.1.72
   Dihydroxyacetone phosphate + Iminoaspartate → 2 H2O + Phosphate + Quinolinate  (cytosol)
   Genes: k141_63_89

50. Nicotinate-nucleotide diphosphorylase (carboxylating), EC 2.4.2.19
   2 H+ + 5-Phospho-alpha-D-ribose 1-diphosphate + Quinolinate → CO2 + Nicotinate D-ribonucleotide + Diphosphate  (cytosol)
   Genes: k141_18_26

51. L-aspartate oxidase
   L-Aspartate + Menaquinone 8 → H+ + Iminoaspartate + Menaquinol 8  (cytosol)
   Genes: k141_5_295

52. L-aspartate oxidase, EC 1.5.99
   L-Aspartate + Fumarate → H+ + Iminoaspartate + Succinate  (cytosol)
   Genes: k141_5_295

53. L-aspartate oxidase, EC 1.4.3.16
   L-Aspartate + O2 → Hydrogen peroxide + H+ + Iminoaspartate  (cytosol)
   Genes: k141_5_295

54. Chorismate pyruvate lyase, EC 4.1.3.40
   Chorismate → 4-Hydroxybenzoate + Pyruvate  (cytosol)

55. 3,4-Dihydroxy-2-butanone-4-phosphate synthase, EC 4.1.99.12
   D-Ribulose 5-phosphate → 3,4-dihydroxy-2-butanone 4-phosphate + Formate  (cytosol)
   Genes: k141_53_144

56. Riboflavin synthase, EC 2.5.1.78, 2.5.1.9
   4-(1-D-Ribitylamino)-5-aminouracil + 3,4-dihydroxy-2-butanone 4-phosphate → 6,7-Dimethyl-8-(1-D-ribityl)lumazine + 2 H2O + Phosphate  (cytosol)
   Genes: k141_32_52 or k141_5_227 or (k141_32_52 and k141_5_227)

57. Riboflavin synthase, EC 2.5.1.9
   2 6,7-Dimethyl-8-(1-D-ribityl)lumazine → 4-(1-D-Ribitylamino)-5-aminouracil + Riboflavin C17H20N4O6  (cytosol)
   Genes: k141_32_52 or k141_5_227 or (k141_32_52 and k141_5_227)

58. Riboflavin kinase, EC 2.7.1.26
   ATP + Riboflavin C17H20N4O6 → ADP + FMN C17H19N4O9P + H+  (cytosol)
   Genes: k141_32_9 or k141_53_28

59. FMN adenylyltransferase, EC 2.7.7.2
   ATP + FMN C17H19N4O9P + H+ → FAD + Diphosphate  (cytosol)
   Genes: k141_32_9 or k141_53_28

60. FMN reductase, EC 1.5.1.-, 1.5.1.36, 1.5.1.39, 1.5.1.41, 1.5.1.42
   FMN C17H19N4O9P + H+ + NADH → Reduced FMN + NAD+  (cytosol)
   Genes: k141_69_172

61. FMN reductase, EC 1.5.1.-, 1.5.1.38, 1.5.1.39
   FMN C17H19N4O9P + H+ + NADPH → Reduced FMN + NADP+  (cytosol)
   Genes: k141_53_111 or k141_69_172

62. Erythrose 4-phosphate dehydrogenase, EC 1.2.1.72
   D-Erythrose 4-phosphate + H2O + NAD+ ⇌ 4-Phospho-D-erythronate + 2 H+ + NADH  (cytosol)
   Genes: k141_6_29

63. Erythronate 4-phosphate (4per) dehydrogenase, EC 1.1.1.290
   4-Phospho-D-erythronate + NAD+ ⇌ H+ + NADH + 2-Oxo-3-hydroxy-4-phosphobutanoate  (cytosol)
   Genes: k141_3_41 or k141_53_116

64. GDP diphosphokinase, EC 2.7.6.5
   ATP + GDP → AMP + H+ + Guanosine 3',5'-bis(diphosphate)  (cytosol)
   Genes: k141_53_195 or k141_69_114

65. Guanosine-3',5'-bis(diphosphate) 3'-diphosphatase, EC 3.1.7.2
   H2O + Guanosine 3',5'-bis(diphosphate) → GDP + Diphosphate  (cytosol)
   Genes: k141_53_195 or k141_53_63

66. Glutathione oxidoreductase, EC 1.8.1.7
   Oxidized glutathione + H+ + NADPH ⇌ 2 Reduced glutathione + NADP+  (cytosol)
   Genes: k141_19_1

67. Glutathione hydralase (periplasmic), EC 3.4.19.13
   Reduced glutathione + H2O → Cys Gly + L-Glutamate  (periplasm)

68. GTP cyclohydrolase I, EC 3.5.4.16
   GTP + H2O → 2-Amino-4-hydroxy-6-(erythro-1,2,3-trihydroxypropyl)dihydropteridine triphosphate + Formate + H+  (cytosol)
   Genes: k141_63_100

69. Dihydroneopterin triphosphate pyrophosphatase, EC 3.6.1.67
   2-Amino-4-hydroxy-6-(erythro-1,2,3-trihydroxypropyl)dihydropteridine triphosphate + H2O → Dihydroneopterin monophosphate + H+ + Diphosphate  (cytosol)
   Genes: k141_13_20 or k141_3_9 or k141_54_93

70. Dihydroneopterin monophosphate dephosphorylase, EC 3.6.1.-
   Dihydroneopterin monophosphate + H2O → Dihydroneopterin + Phosphate  (cytosol)
   Genes: k141_13_20 or k141_32_146 or k141_3_9 or k141_54_93

71. Dihydroneopterin aldolase reversible, EC 4.1.2.25
   Dihydroneopterin ⇌ 6-hydroxymethyl dihydropterin + Glycolaldehyde  (cytosol)
   Genes: k141_27_1

72. 6-hydroxymethyl-dihydropterin pyrophosphokinase, EC 2.7.6.3
   6-hydroxymethyl dihydropterin + ATP → 6-hydroxymethyl-dihydropterin pyrophosphate + AMP + H+  (cytosol)
   Genes: k141_63_28

73. GTP cyclohydrolase II (25drapp), EC 3.5.4.25
   GTP + 3 H2O → 2,5-Diamino-6-(ribosylamino)-4-(3H)-pyrimidinone 5'-phosphate + Formate + 2 H+ + Diphosphate  (cytosol)
   Genes: k141_53_144

74. Diaminohydroxyphosphoribosylaminopryrimidine deaminase (25drapp), EC 3.5.4.26
   2,5-Diamino-6-(ribosylamino)-4-(3H)-pyrimidinone 5'-phosphate + H2O + H+ → 5-Amino-6-(5'-phosphoribosylamino)uracil + Ammonium  (cytosol)

75. 5-amino-6-(5-phosphoribosylamino)uracil reductase, EC 1.1.1.193
   5-Amino-6-(5'-phosphoribosylamino)uracil + H+ + NADPH → 5-Amino-6-(5'-phosphoribitylamino)uracil + NADP+  (cytosol)
   Genes: k141_48_35

76. Pyrimidine phosphatase, EC 3.1.3.-, 3.1.3.104
   5-Amino-6-(5'-phosphoribitylamino)uracil + H2O → 4-(1-D-Ribitylamino)-5-aminouracil + Phosphate  (cytosol)
   Genes: k141_32_52 and k141_5_227

77. GTP diphosphokinase, EC 2.7.6.5
   ATP + GTP → AMP + Guanosine 3'-diphosphate 5'-triphosphate + H+  (cytosol)
   Genes: k141_53_195 or k141_69_114

78. Guanosine 3'-diphosphate 5'-triphosphate 3'-diphosphatase, EC 3.1.7.2
   Guanosine 3'-diphosphate 5'-triphosphate + H2O → GTP + Diphosphate  (cytosol)
   Genes: k141_53_195 or k141_53_63

79. Isochorismate synthase, EC 5.4.4.2
   Chorismate ⇌ Isochorismate  (cytosol)

80. L threonine kinase, EC 2.7.1.177
   ATP + L-Threonine → ADP + H+ + L-Threonine O-3-phosphate  (cytosol)
   Genes: k141_53_217

81. 3-methyl-2-oxobutanoate hydroxymethyltransferase, EC 2.1.2.11
   3-Methyl-2-oxobutanoate + H2O + 5,10-Methylenetetrahydrofolate → 2-Dehydropantoate + 5,6,7,8-Tetrahydrofolate  (cytosol)
   Genes: k141_32_159

82. 2-dehydropantoate 2-reductase, EC 1.1.1.169
   2-Dehydropantoate + H+ + NADPH → NADP+ + (R)-Pantoate  (cytosol)
   Genes: k141_28_34

83. NAD diphosphatase, EC 3.6.1.22, 3.6.1.9
   H2O + NAD+ → AMP + 2 H+ + NMN  (cytosol)
   Genes: k141_33_3 or k141_46_160

84. Nicotinamide-nucleotide adenylyltransferase, EC 2.7.7.1, 2.7.7.18
   ATP + H+ + NMN → NAD+ + Diphosphate  (cytosol)
   Genes: k141_53_162

85. Nicotinamide-nucleotide amidase, EC 3.5.1.42
   H2O + NMN → Ammonium + Nicotinate D-ribonucleotide  (cytosol)
   Genes: k141_3_39

86. NAD kinase, EC 2.7.1.23
   ATP + NAD+ → ADP + H+ + NADP+  (cytosol)
   Genes: k141_34_15

87. NAD nucleosidase, EC 3.2.2.5, 3.2.2.6, 3.5.1.-
   H2O + NAD+ → ADPribose + H+ + Nicotinamide  (cytosol)

88. NAD synthase (nh3), EC 6.3.1.5, 6.3.5.1
   ATP + Deamino-NAD+ + Ammonium → AMP + H+ + NAD+ + Diphosphate  (cytosol)
   Genes: k141_13_44 or k141_19_36

89. 4-amino-2-methyl-5-phosphomethylpyrimidine synthetase
   5-amino-1-(5-phospho-D-ribosyl)imidazole + H2O + NAD+ → 4-Amino-2-methyl-5-phosphomethylpyrimidine + 2 Formate + 3 H+ + NADH  (cytosol)

90. Phosphomethylpyrimidine kinase, EC 2.7.4.7
   4-Amino-2-methyl-5-phosphomethylpyrimidine + ATP → 2-Methyl-4-amino-5-hydroxymethylpyrimidine diphosphate + ADP  (cytosol)

Genes: k141_28_29, k141_42_6, k141_63_86, k141_65_58, k141_69_167, k141_48_35, k141_32_12, k141_46_114, k141_5_295, k141_32_37, k141_53_144, k141_3_89, k141_3_90, k141_46_204, k141_65_57, k141_54_47, k141_53_71, k141_69_70, k141_27_1, k141_5_37, k141_69_60, k141_54_42, k141_5_265, k141_13_20, k141_32_146, k141_3_9, k141_54_93, k141_46_205, k141_28_34, k141_46_190, k141_5_79, k141_6_29, k141_32_9, k141_53_28, k141_69_172, k141_53_111, k141_53_195, k141_69_114, k141_53_63, k141_32_140, k141_32_156, k141_34_16, k141_19_1, k141_63_100, k141_63_28, k141_53_217, k141_5_46, k141_49_19, k141_32_20, k141_32_159, k141_33_3, k141_46_160, k141_34_15, k141_13_44, k141_19_36, k141_53_162, k141_3_39, k141_18_26, k141_53_159, k141_15_23, k141_32_13, k141_34_14, k141_5_252, k141_3_41, k141_53_116, k141_32_52, k141_5_227, k141_15_36, k141_5_313, k141_64_133, k141_63_89, k141_34_25, k141_53_73, k141_63_101, k141_13_55, k141_47_9, k141_5_272

Subsystem: Cofactor and Prosthetic Group Biosynthesis